A KEGG organism pathway
Organism: Pseudomonas paraeruginosa (Prokaryotes > Bacteria > other Gammaproteobacteria > Pseudomonas)
The steps and any description are KEGG's general ones. This genome's genes are matched to them by orthology.
Only part of this genome's gene assignments is listed here.

## Genes
* alr (B7D75_25635): alanine racemase [K01775; EC 5.1.1.1]
* alr (B7D75_27480): alanine racemase [K01775; EC 5.1.1.1]
* B7D75_22735: UDP-N-acetylmuramoyl-tripeptide--D-alanyl-D-alanine ligase [K01929; EC 6.3.2.10]
* murG (B7D75_22715): UDP-N-acetylglucosamine--N-acetylmuramyl-(pentapeptide) pyrophosphoryl-undecaprenol N-acetylglucosamine transferase [K02563; EC 2.4.1.227]
* B7D75_21535: vancomycin resistance protein [K18346]

The pathway described above: Vancomycin resistance - Pseudomonas paraeruginosa
KEGG pathway ppaa01502
Class: Human Diseases > Drug resistance: antimicrobial

Vancomycin (VCM) is a glycopeptide antibiotic agent that inhibits the synthesis of peptidolgycan in the production of bacterial cell walls. It is active in most Gram-positive bacteria and acts by binding to the D-Ala-D-Ala C-terminus of pentapeptide, thus blocking the addition of subunits to the peptidoglycan backbone. The resistance to VCM was first described among enterococci in the late 1980s in Europe. Subsequently, vancomycin-resistant enteococci (VRE) have been observed in many countries. The genes encoding resistance are carried on plasmids that can tranfer themselves from cell to cell and on tranponsons that can jump from plamids to the chromosome. Up to now, at least six resistance operon types are characterized, namely VanA, VanB, VanC, VanD, VanE and VanG. The VanA and VanB operons are detected on plasmids or in the chromosome, whereas the rest are found in the chromosome. In addition, Streptomyces, which is non-pathogenic, non-glycopeptide-producing actinomycete, also shows high-level resistance to VCM. In Streptomyces, novel genes (vanK and vanJ) are characterized with no counterparts found in the resistance clusters of pathogenic bacteria. The expression of vancomycin resistance pathway is induced by the VanS-VanR two component system, and D-Ala-D-Lac or D-Ala-D-Ser dipsipeptides are formed in place of D-Ala-D-Ala dipeptide. Thus, VCM cannot bind to pentadepsipeptide[D-Lac] or pentadepsipeptide[D-Ser]. The D-Ala-D-Lac variation shows high levels of resistance to VCM, especially in VanA type, wheras the D-Ala-D-Ser variation shows low levels of resistance. The modified pepidoglycan can interact with cross-linking enzymes (PBPs), thus cell wall is successfully formed.
